Glycerophospholipid metabolism in Staphylococcus aureus M1286 (part 2 of 2)
Subsystem of AGORA2 Staphylococcus aureus M1286, a genome-scale metabolic model of Staphylococcus aureus M1286, version 2.01. It holds 160 reactions and 22 genes.

82. isotetradecanoyl-CDPdiacylglycerolsn-glycerol-3-phosphate 3-phosphatidyltransferase, EC 2.7.8.5
   CDP-1,2-diisotetradecanoylglycerol (12-methyl-tridecanoyl, iso-C14) + Glycerol 3-phosphate => CMP + H+ + Phosphatidylglycerophosphate (12-methyltridecanoyl, iso-C14)  (cytosol)
   Genes: WWK_RS13705
   MetaNetX MNXR28718

83. isopentadecanoyl-glycerol-3-phosphate O-acyltransferase, EC 2.3.1.15
   Glycerol 3-phosphate + H+ + fa3coa,Iso-C15:0 CoA Isopentadecanoyl-CoA => 1-isopentadecanoyl-sn-glycerol 3-phosphate (13-methyl-tetradecanoyl, iso-C15) + CoA  (cytosol)
   Genes: WWK_RS13430 and WWK_RS14055
   MetaNetX MNXR28665

84. isopentadecanoyl-1-acylglycerol-3-phosphate O-acyltransferase, EC 2.3.1.51
   1-isopentadecanoyl-sn-glycerol 3-phosphate (13-methyl-tetradecanoyl, iso-C15) + fa3coa,Iso-C15:0 CoA Isopentadecanoyl-CoA => CoA + H+ + 1,2-diisopentadecanoyl-sn-glycerol 3-phosphate (13-methyl-tetradecanoyl, iso-C15)  (cytosol)
   Genes: WWK_RS15890
   MetaNetX MNXR28674

85. isopentadecanoyl-phosphatidate cytidylyltransferase, EC 2.7.7.41
   CTP + H+ + 1,2-diisopentadecanoyl-sn-glycerol 3-phosphate (13-methyl-tetradecanoyl, iso-C15) => CDP-1,2-diisopentadecanoylglycerol (13-methyl-tetradecanoyl, iso-C15) + Diphosphate  (cytosol)
   Genes: WWK_RS13595
   MetaNetX MNXR80504

86. isopentadecanoyl-CDPdiacylglycerolsn-glycerol-3-phosphate 3-phosphatidyltransferase, EC 2.7.8.5
   CDP-1,2-diisopentadecanoylglycerol (13-methyl-tetradecanoyl, iso-C15) + Glycerol 3-phosphate => CMP + H+ + Phosphatidylglycerophosphate (13-methyltetradecanoyl, iso-C15)  (cytosol)
   Genes: WWK_RS13705
   MetaNetX MNXR28719

87. isohexadecanoyl-glycerol-3-phosphate O-acyltransferase, EC 2.3.1.15
   Glycerol 3-phosphate + H+ + fa6coa,Iso-C16:0 CoA Isohexadecanoyl-CoA => 1-isohexadecanoyl-sn-glycerol 3-phosphate (14-methyl-pentadecanoyl, iso-C16) + CoA  (cytosol)
   Genes: WWK_RS14055 and WWK_RS13430
   MetaNetX MNXR28667

88. isohexadecanoyl-1-acylglycerol-3-phosphate O-acyltransferase, EC 2.3.1.51
   1-isohexadecanoyl-sn-glycerol 3-phosphate (14-methyl-pentadecanoyl, iso-C16) + fa6coa,Iso-C16:0 CoA Isohexadecanoyl-CoA => CoA + H+ + 1,2-diisohexadecanoyl-sn-glycerol 3-phosphate (14-methyl-pentadecanoyl, iso-C16)  (cytosol)
   Genes: WWK_RS15890
   MetaNetX MNXR28676

89. isohexadecanoyl-phosphatidate cytidylyltransferase, EC 2.7.7.41
   CTP + H+ + 1,2-diisohexadecanoyl-sn-glycerol 3-phosphate (14-methyl-pentadecanoyl, iso-C16) => CDP-1,2-diisohexadecanoylglycerol (14-methyl-pentadecanoyl, iso-C16) + Diphosphate  (cytosol)
   Genes: WWK_RS13595
   MetaNetX MNXR80506

90. isohexadecanoyl-CDPdiacylglycerolsn-glycerol-3-phosphate 3-phosphatidyltransferase, EC 2.7.8.5
   CDP-1,2-diisohexadecanoylglycerol (14-methyl-pentadecanoyl, iso-C16) + Glycerol 3-phosphate => CMP + H+ + Phosphatidylglycerophosphate (14-methylpentadecanoyl, iso-C16)  (cytosol)
   Genes: WWK_RS13705
   MetaNetX MNXR28721

91. isoheptadecanoyl-glycerol-3-phosphate O-acyltransferase, EC 2.3.1.15
   Glycerol 3-phosphate + fa11coa, Iso-C17:0 CoA Isoheptadecanoyl-CoA => 1-isoheptadecanoyl-sn-glycerol 3-phosphate (15-methyl-hexadecanoyl, iso-C17) + CoA  (cytosol)
   Genes: WWK_RS14055 and WWK_RS13430
   MetaNetX MNXR28662

92. isoheptadecanoyl-1-acylglycerol-3-phosphate O-acyltransferase, EC 2.3.1.51
   1-isoheptadecanoyl-sn-glycerol 3-phosphate (15-methyl-hexadecanoyl, iso-C17) + fa11coa, Iso-C17:0 CoA Isoheptadecanoyl-CoA => CoA + 1,2-diisoheptadecanoyl-sn-glycerol 3-phosphate (15-methyl-hexadecanoyl, iso-C17)  (cytosol)
   Genes: WWK_RS15890
   MetaNetX MNXR28672

93. isoheptadecanoyl-phosphatidate cytidylyltransferase, EC 2.7.7.41
   CTP + H+ + 1,2-diisoheptadecanoyl-sn-glycerol 3-phosphate (15-methyl-hexadecanoyl, iso-C17) => CDP-1,2-diisoheptadecanoylglycerol (15-methyl-hexadecanoyl, iso-C17) + Diphosphate  (cytosol)
   Genes: WWK_RS13595
   MetaNetX MNXR80501

94. isoheptadecanoyl-CDPdiacylglycerolsn-glycerol-3-phosphate 3-phosphatidyltransferase, EC 2.7.8.5
   CDP-1,2-diisoheptadecanoylglycerol (15-methyl-hexadecanoyl, iso-C17) + Glycerol 3-phosphate => CMP + H+ + Phosphatidylglycerophosphate (15-methyl-hexadecanoyl, iso-C17)  (cytosol)
   Genes: WWK_RS13705
   MetaNetX MNXR28716

95. isoheptadecanoyl-Phosphatidylglycerophosphate phosphohydrolase, EC 3.1.3.27
   H2O + Phosphatidylglycerophosphate (15-methyl-hexadecanoyl, iso-C17) => Phosphatidylglycerol (15-methyl-hexadecanoyl, iso-C17) + phosphate  (cytosol)
   MetaNetX MNXR28722

96. isoheptadecanoyl-CDPdiacylglycerol-serine O-phosphatidyltransferase, EC 2.7.8.8
   CDP-1,2-diisoheptadecanoylglycerol (15-methyl-hexadecanoyl, iso-C17) + L-serine => CMP + H+ + Phosphatidylserine (15-methyl-hexadecanoyl, iso-C17)  (cytosol)
   MetaNetX MNXR28683

97. isoheptadecanoyl-phosphatidylserine decarboxylase, EC 4.1.1.65
   H+ + Phosphatidylserine (15-methyl-hexadecanoyl, iso-C17) => CO2 + Phosphatidylethanolamine (15-methyl-hexadecanoyl, iso-C17)  (cytosol)
   MetaNetX MNXR28689

98. isoheptadecanoyl-phosphatidic acid phosphatase, EC 3.1.3.4
   H2O + 1,2-diisoheptadecanoyl-sn-glycerol 3-phosphate (15-methyl-hexadecanoyl, iso-C17) => 1,2-Diisoheptadecanoyl-sn-glycerol + phosphate  (cytosol)
   MetaNetX MNXR28695

99. isoheptadecanoyl-Diacylglycerol kinase, EC 2.7.1.107
   1,2-Diisoheptadecanoyl-sn-glycerol + ATP => ADP + H+ + 1,2-diisoheptadecanoyl-sn-glycerol 3-phosphate (15-methyl-hexadecanoyl, iso-C17)  (cytosol)
   Genes: WWK_RS15100
   MetaNetX MNXR28710

100. glycerol-3-phosphate cytidylyltransferase, EC 2.7.7.39
   CTP + Glycerol 3-phosphate + H+ => CDPglycerol + Diphosphate  (cytosol)
   Genes: WWK_RS10705
   MetaNetX MNXR99874

101. Glycerol-3-Phosphate Dehydrogenase (NAD), EC 1.1.1.94
   Glycerol 3-phosphate + NAD+ <=> Dihydroxyacetone phosphate + H+ + NADH  (cytosol)
   Genes: WWK_RS14640
   MetaNetX MNXR2438

102. Alkaline Phosphatase, EC 3.1.3.1
   Dihydroxyacetone phosphate + H2O => glycerone + phosphate  (cytosol)
   Genes: WWK_RS09250
   MetaNetX MNXR662

103. glycerol-3-phosphate dehydrogenase (NADP), EC 1.1.1.94
   Glycerol 3-phosphate + NADP+ => Dihydroxyacetone phosphate + H+ + NADPH  (cytosol)
   Genes: WWK_RS14640
   Rhea 11099; KEGG R00844; MetaNetX MNXR99877

104. glycerol-3-phosphate dehydrogenase (ubiquinone-8), EC 1.1.99.5
   Glycerol 3-phosphate + Ubiquinone-8 => Dihydroxyacetone phosphate + Ubiquinol-8  (cytosol)
   Genes: WWK_RS13790
   MetaNetX MNXR69074

105. glycerol-3-phosphate dehydrogenase (menaquinone-8), EC 1.1.99.5
   Glycerol 3-phosphate + Menaquinone 8 => Dihydroxyacetone phosphate + Menaquinol 8  (cytosol)
   Genes: WWK_RS13790
   MetaNetX MNXR26706

106. glycerol-3-phosphate dehydrogenase (demethylmenaquinone-8), EC 1.1.99.5
   2-Demethylmenaquinone 8 + Glycerol 3-phosphate => 2-Demethylmenaquinol 8 + Dihydroxyacetone phosphate  (cytosol)
   Genes: WWK_RS13790
   MetaNetX MNXR69075

107. glycerol 3 phosphate dehydrogenase FAD irreversible
   FAD + Glycerol 3-phosphate => Dihydroxyacetone phosphate + FADH2  (cytosol)
   Genes: WWK_RS13790

108. Phosphatidylserine syntase (n-C18:0), EC 2.7.8.8
   CDP-1,2-dioctadecanoylglycerol + L-serine => CMP + H+ + phosphatidylserine (dioctadecanoyl, n-C18:0)  (cytosol)
   MetaNetX MNXR69817

109. Phosphatidylserine decarboxylase (n-C18:0), EC 4.1.1.65
   H+ + phosphatidylserine (dioctadecanoyl, n-C18:0) => CO2 + phosphatidylethanolamine (dioctadecanoyl, n-C18:0)  (cytosol)
   MetaNetX MNXR69806

110. anteisopentadecanoyl-UDP-glucosyltransferase (monoglucosyl)
   1,2-Dianteisopentadecanoyl-sn-glycerol + UDPglucose <=> H+ + Monoglucosyl-1,2 dianteisopentadecanoylglycerol + UDP  (cytosol)
   Genes: WWK_RS12320
   MetaNetX MNXR80532

111. anteisopentadecanoyl-UDP-glucosyltransferase (diglucosyl)
   Monoglucosyl-1,2 dianteisopentadecanoylglycerol + UDPglucose <=> Diglucosyl-1,2 dianteisopentadecanoylglycerol + H+ + UDP  (cytosol)
   Genes: WWK_RS12320
   MetaNetX MNXR80523

112. 6-carboxyhexanoate-CoA ligase, EC 6.2.1.14
   ATP + CoA + Pimelate => AMP + Pimeloyl-CoA + Diphosphate  (cytosol)
   MetaNetX MNXR1141

113. diacylglycerol kinase (n-C12:0), EC 2.7.1.107
   1,2-Diacyl-sn-glycerol (didodecanoyl, n-C12:0) + ATP => ADP + H+ + 1,2-didodecanoyl-sn-glycerol 3-phosphate  (cytosol)
   Genes: WWK_RS15100
   MetaNetX MNXR94179

114. diacylglycerol kinase (n-C14:0), EC 2.7.1.107
   1,2-Diacyl-sn-glycerol (ditetradecanoyl, n-C14:0) + ATP => ADP + H+ + 1,2-ditetradecanoyl-sn-glycerol 3-phosphate  (cytosol)
   Genes: WWK_RS15100
   MetaNetX MNXR94180

115. diacylglycerol kinase (n-C14:1), EC 2.7.1.107
   1,2-Diacyl-sn-glycerol (ditetradec-7-enoyl, n-C14:1) + ATP => ADP + H+ + 1,2-ditetradec-7-enoyl-sn-glycerol 3-phosphate  (cytosol)
   Genes: WWK_RS15100
   MetaNetX MNXR94181

116. diacylglycerol kinase (n-C16:0), EC 2.7.1.107
   1,2-Diacyl-sn-glycerol (dihexadecanoyl, n-C16:0) + ATP => ADP + H+ + 1,2-dihexadecanoyl-sn-glycerol 3-phosphate  (cytosol)
   Genes: WWK_RS15100
   MetaNetX MNXR82117

117. diacylglycerol kinase (n-C16:1), EC 2.7.1.107
   1,2-Diacyl-sn-glycerol (dihexadec-9-enoyl, n-C16:1) + ATP => ADP + H+ + 1,2-dihexadec-9-enoyl-sn-glycerol 3-phosphate  (cytosol)
   Genes: WWK_RS15100
   MetaNetX MNXR94182

118. diacylglycerol kinase (n-C18:1), EC 2.7.1.107
   1,2-Diacyl-sn-glycerol (dioctadec-11-enoyl, n-C18:1) + ATP => ADP + H+ + 1,2-dioctadec-11-enoyl-sn-glycerol 3-phosphate  (cytosol)
   Genes: WWK_RS15100
   MetaNetX MNXR94184

119. Glycerophosphodiester Phosphodiesterase (Glycerophosphocholine), EC 3.1.4.2, 3.1.4.46
   sn-Glycero-3-phosphocholine + H2O => Choline + Glycerol 3-phosphate + H+  (cytosol)
   Genes: (WWK_RS09850 or WWK_RS12825) or (WWK_RS04890 or WWK_RS15860 or WWK_RS12040)
   Rhea 16064; KEGG R01030; MetaNetX MNXR100410

120. anteisopentadecanoyl-Diacylglycerol kinase, EC 2.7.1.107
   1,2-Dianteisopentadecanoyl-sn-glycerol + ATP => ADP + H+ + 1,2-dianteisopentadecanoyl-sn-glycerol 3-phosphate (12-methyl-tetradecanoyl, anteiso-C15)  (cytosol)
   Genes: WWK_RS15100
   MetaNetX MNXR28714

121. isohexadecanoyl-Diacylglycerol kinase, EC 2.7.1.107
   1,2-Diisohexadecanoyl-sn-glycerol + ATP => ADP + H+ + 1,2-diisohexadecanoyl-sn-glycerol 3-phosphate (14-methyl-pentadecanoyl, iso-C16)  (cytosol)
   Genes: WWK_RS15100
   MetaNetX MNXR28715

122. isopentadecanoyl-Diacylglycerol kinase, EC 2.7.1.107
   1,2-Diisopentadecanoyl-sn-glycerol + ATP => ADP + H+ + 1,2-diisopentadecanoyl-sn-glycerol 3-phosphate (13-methyl-tetradecanoyl, iso-C15)  (cytosol)
   Genes: WWK_RS15100
   MetaNetX MNXR28713

123. isotetradecanoyl-Diacylglycerol kinase, EC 2.7.1.107
   1,2-Diisotetradecanoyl-sn-glycerol + ATP => ADP + H+ + 1,2-diisotetradecanoyl-sn-glycerol 3-phosphate (12-methyl-tridecanoyl, iso-C14)  (cytosol)
   Genes: WWK_RS15100
   MetaNetX MNXR28712

124. Lysophospholipase L1 (2-acylglycerophosphoethanolamine, n-C12:0), EC 3.1.1.5
   1-Acyl-sn-glycero-3-phosphoethanolamine (n-C12:0) + H2O => laurate + sn-Glycero-3-phosphoethanolamine + H+  (cytosol)
   Genes: WWK_RS13795 or WWK_RS16070
   MetaNetX MNXR94194

125. Glycerophosphodiester phosphodiesterase (Glycerophosphoethanolamine), EC 3.1.4.46
   sn-Glycero-3-phosphoethanolamine + H2O => Ethanolamine + Glycerol 3-phosphate + H+  (cytosol)
   Genes: (WWK_RS09850 or WWK_RS12825) or (WWK_RS04890 or WWK_RS12040 or WWK_RS15860)
   MetaNetX MNXR2803

126. Lysophospholipase L1 (2-acylglycerophosphoethanolamine, n-C14:0), EC 3.1.1.5
   1-Acyl-sn-glycero-3-phosphoethanolamine (n-C14:0) + H2O => sn-Glycero-3-phosphoethanolamine + H+ + tetradecanoate (n-C14:0)  (cytosol)
   Genes: WWK_RS13795 or WWK_RS16070
   MetaNetX MNXR3277

127. Lysophospholipase L1 (2-acylglycerophosphoethanolamine, n-C14:1), EC 3.1.1.5
   1-Acyl-sn-glycero-3-phosphoethanolamine (n-C14:1) + H2O => sn-Glycero-3-phosphoethanolamine + H+ + tetradecenoate (n-C14:1)  (cytosol)
   Genes: WWK_RS16070 or WWK_RS13795
   MetaNetX MNXR94195

128. Lysophospholipase L1 (2-acylglycerophosphoethanolamine, n-C16:0), EC 3.1.1.5
   1-Acyl-sn-glycero-3-phosphoethanolamine (n-C16:0) + H2O => sn-Glycero-3-phosphoethanolamine + H+ + Hexadecanoate (n-C16:0)  (cytosol)
   Genes: WWK_RS16070 or WWK_RS13795
   MetaNetX MNXR3279

129. Lysophospholipase L1 (2-acylglycerophosphoethanolamine, n-C16:1), EC 3.1.1.5
   1-Acyl-sn-glycero-3-phosphoethanolamine (n-C16:1) + H2O => sn-Glycero-3-phosphoethanolamine + H+ + Hexadecenoate (n-C16:1)  (cytosol)
   Genes: WWK_RS13795 or WWK_RS16070
   MetaNetX MNXR94196

130. Lysophospholipase L1 (2-acylglycerophosphoethanolamine, n-C18:0), EC 3.1.1.5
   1-Acyl-sn-glycero-3-phosphoethanolamine (n-C18:0) + H2O => sn-Glycero-3-phosphoethanolamine + H+ + octadecanoate (n-C18:0)  (cytosol)
   Genes: WWK_RS16070 or WWK_RS13795
   MetaNetX MNXR80382

131. Lysophospholipase L1 (2-acylglycerophosphoethanolamine, n-C18:1), EC 3.1.1.5
   1-Acyl-sn-glycero-3-phosphoethanolamine (n-C18:1) + H2O => sn-Glycero-3-phosphoethanolamine + H+ + octadecenoate (n-C18:1)  (cytosol)
   Genes: WWK_RS16070 or WWK_RS13795
   MetaNetX MNXR80383

132. Lysophospholipase L1 (2-acylglycerophosphoglycerol, n-C12:0), EC 3.1.1.5
   1-Acyl-sn-glycero-3-phosphoglycerol (n-C12:0) + H2O => laurate + Glycerophosphoglycerol + H+  (cytosol)
   Genes: WWK_RS16070 or WWK_RS13795
   MetaNetX MNXR94197

133. Glycerophosphodiester phosphodiesterase (Glycerophosphoglycerol), EC 3.1.4.46
   Glycerophosphoglycerol + H2O => Glycerol 3-phosphate + Glycerol + H+  (cytosol)
   Genes: (WWK_RS12825 or WWK_RS09850) or (WWK_RS04890 or WWK_RS15860 or WWK_RS12040)
   MetaNetX MNXR69183

134. Lysophospholipase L1 (2-acylglycerophosphoglycerol, n-C14:0), EC 3.1.1.5
   1-Acyl-sn-glycero-3-phosphoglycerol (n-C14:0) + H2O => Glycerophosphoglycerol + H+ + tetradecanoate (n-C14:0)  (cytosol)
   Genes: WWK_RS16070 or WWK_RS13795
   MetaNetX MNXR94198

135. Lysophospholipase L1 (2-acylglycerophosphoglycerol, n-C14:1), EC 3.1.1.5
   1-Acyl-sn-glycero-3-phosphoglycerol (n-C14:1) + H2O => Glycerophosphoglycerol + H+ + tetradecenoate (n-C14:1)  (cytosol)
   Genes: WWK_RS16070 or WWK_RS13795
   MetaNetX MNXR94199

136. Lysophospholipase L1 (2-acylglycerophosphoglycerol, n-C16:0), EC 3.1.1.5
   1-Acyl-sn-glycero-3-phosphoglycerol (n-C16:0) + H2O => Glycerophosphoglycerol + H+ + Hexadecanoate (n-C16:0)  (cytosol)
   Genes: WWK_RS16070 or WWK_RS13795
   MetaNetX MNXR94200

137. Lysophospholipase L1 (2-acylglycerophosphoglycerol, n-C16:1), EC 3.1.1.5
   1-Acyl-sn-glycero-3-phosphoglycerol (n-C16:1) + H2O => Glycerophosphoglycerol + H+ + Hexadecenoate (n-C16:1)  (cytosol)
   Genes: WWK_RS13795 or WWK_RS16070
   MetaNetX MNXR94201

138. Lysophospholipase L1 (2-acylglycerophosphoglycerol, n-C18:0), EC 3.1.1.5
   1-Acyl-sn-glycero-3-phosphoglycerol (n-C18:0) + H2O => Glycerophosphoglycerol + H+ + octadecanoate (n-C18:0)  (cytosol)
   Genes: WWK_RS13795 or WWK_RS16070
   MetaNetX MNXR94202

139. Lysophospholipase L1 (2-acylglycerophosphoglycerol, n-C18:1), EC 3.1.1.5
   1-Acyl-sn-glycero-3-phosphoglycerol (n-C18:1) + H2O => Glycerophosphoglycerol + H+ + octadecenoate (n-C18:1)  (cytosol)
   Genes: WWK_RS13795 or WWK_RS16070
   MetaNetX MNXR69346

140. Lysophospholipase L2 (2-acylglycerophosphotidate, n-C12:0), EC 3.1.1.5
   2-dodecanoyl-sn-glycerol 3-phosphate + H2O => laurate + Glycerol 3-phosphate + 2 H+  (cytosol)
   Genes: WWK_RS16070 or WWK_RS13795
   MetaNetX MNXR69347

141. Lysophospholipase L2 (2-acylglycerophosphotidate, n-C14:0), EC 3.1.1.5
   2-tetradecanoyl-sn-glycerol 3-phosphate + H2O => Glycerol 3-phosphate + 2 H+ + tetradecanoate (n-C14:0)  (cytosol)
   Genes: WWK_RS13795 or WWK_RS16070
   MetaNetX MNXR69348

142. Lysophospholipase L2 (2-acylglycerophosphotidate, n-C14:1), EC 3.1.1.5
   2-tetradec-7-enoyl-sn-glycerol 3-phosphate + H2O => Glycerol 3-phosphate + 2 H+ + tetradecenoate (n-C14:1)  (cytosol)
   Genes: WWK_RS13795 or WWK_RS16070
   MetaNetX MNXR69349

143. Lysophospholipase L2 (2-acylglycerophosphotidate, n-C16:0), EC 3.1.1.5
   2-hexadecanoyl-sn-glycerol 3-phosphate + H2O => Glycerol 3-phosphate + 2 H+ + Hexadecanoate (n-C16:0)  (cytosol)
   Genes: WWK_RS16070 or WWK_RS13795
   MetaNetX MNXR83224

144. Lysophospholipase L2 (2-acylglycerophosphotidate, n-C16:1), EC 3.1.1.5
   2-hexadec-9-enoyl-sn-glycerol 3-phosphate + H2O => Glycerol 3-phosphate + 2 H+ + Hexadecenoate (n-C16:1)  (cytosol)
   Genes: WWK_RS13795 or WWK_RS16070
   MetaNetX MNXR80385

145. Lysophospholipase L2 (2-acylglycerophosphotidate, n-C18:0), EC 3.1.1.5
   2-octadecanoyl-sn-glycerol 3-phosphate + H2O => Glycerol 3-phosphate + 2 H+ + octadecanoate (n-C18:0)  (cytosol)
   Genes: WWK_RS16070 or WWK_RS13795
   MetaNetX MNXR83225

146. Lysophospholipase L2 (2-acylglycerophosphotidate, n-C18:1), EC 3.1.1.5
   2-octadec-11-enoyl-sn-glycerol 3-phosphate + H2O => Glycerol 3-phosphate + 2 H+ + octadecenoate (n-C18:1)  (cytosol)
   Genes: WWK_RS13795 or WWK_RS16070
   MetaNetX MNXR69352

147. Lysophospholipase L2 (2-acylglycerophosphoethanolamine, n-C12:0), EC 3.1.1.5
   2-Acyl-sn-glycero-3-phosphoethanolamine (n-C12:0) + H2O => laurate + sn-Glycero-3-phosphoethanolamine + H+  (cytosol)
   Genes: WWK_RS13795 or WWK_RS16070
   MetaNetX MNXR94217

148. Lysophospholipase L2 (2-acylglycerophosphoethanolamine, n-C14:0), EC 3.1.1.5
   2-Acyl-sn-glycero-3-phosphoethanolamine (n-C14:0) + H2O => sn-Glycero-3-phosphoethanolamine + H+ + tetradecanoate (n-C14:0)  (cytosol)
   Genes: WWK_RS16070 or WWK_RS13795
   MetaNetX MNXR3312

149. Lysophospholipase L2 (2-acylglycerophosphoethanolamine, n-C14:1), EC 3.1.1.5
   2-Acyl-sn-glycero-3-phosphoethanolamine (n-C14:1) + H2O => sn-Glycero-3-phosphoethanolamine + H+ + tetradecenoate (n-C14:1)  (cytosol)
   Genes: WWK_RS16070 or WWK_RS13795
   MetaNetX MNXR94218

150. Lysophospholipase L2 (2-acylglycerophosphoethanolamine, n-C16:0), EC 3.1.1.5
   2-Acyl-sn-glycero-3-phosphoethanolamine (n-C16:0) + H2O => sn-Glycero-3-phosphoethanolamine + H+ + Hexadecanoate (n-C16:0)  (cytosol)
   Genes: WWK_RS13795 or WWK_RS16070
   MetaNetX MNXR69370

151. Lysophospholipase L2 (2-acylglycerophosphoethanolamine, n-C16:1), EC 3.1.1.5
   2-Acyl-sn-glycero-3-phosphoethanolamine (n-C16:1) + H2O => sn-Glycero-3-phosphoethanolamine + H+ + Hexadecenoate (n-C16:1)  (cytosol)
   Genes: WWK_RS16070 or WWK_RS13795
   MetaNetX MNXR94219

152. Lysophospholipase L2 (2-acylglycerophosphoethanolamine, n-C18:0), EC 3.1.1.5
   2-Acyl-sn-glycero-3-phosphoethanolamine (n-C18:0) + H2O => sn-Glycero-3-phosphoethanolamine + H+ + octadecanoate (n-C18:0)  (cytosol)
   Genes: WWK_RS16070 or WWK_RS13795
   MetaNetX MNXR69371

153. Lysophospholipase L2 (2-acylglycerophosphoethanolamine, n-C18:1), EC 3.1.1.5
   2-Acyl-sn-glycero-3-phosphoethanolamine (n-C18:1) + H2O => sn-Glycero-3-phosphoethanolamine + H+ + octadecenoate (n-C18:1)  (cytosol)
   Genes: WWK_RS16070 or WWK_RS13795
   MetaNetX MNXR94220

154. Lysophospholipase L2 (2-acylglycerophosphoglycerol, n-C12:0), EC 3.1.1.5
   2-Acyl-sn-glycero-3-phosphoglycerol (n-C12:0) + H2O => laurate + Glycerophosphoglycerol + H+  (cytosol)
   Genes: WWK_RS13795 or WWK_RS16070
   MetaNetX MNXR94221

155. Lysophospholipase L2 (2-acylglycerophosphoglycerol, n-C14:0), EC 3.1.1.5
   2-Acyl-sn-glycero-3-phosphoglycerol (n-C14:0) + H2O => Glycerophosphoglycerol + H+ + tetradecanoate (n-C14:0)  (cytosol)
   Genes: WWK_RS13795 or WWK_RS16070
   MetaNetX MNXR94222

156. Lysophospholipase L2 (2-acylglycerophosphoglycerol, n-C14:1), EC 3.1.1.5
   2-Acyl-sn-glycero-3-phosphoglycerol (n-C14:1) + H2O => Glycerophosphoglycerol + H+ + tetradecenoate (n-C14:1)  (cytosol)
   Genes: WWK_RS16070 or WWK_RS13795
   MetaNetX MNXR94223

157. Lysophospholipase L2 (2-acylglycerophosphoglycerol, n-C16:0), EC 3.1.1.5
   2-Acyl-sn-glycero-3-phosphoglycerol (n-C16:0) + H2O => Glycerophosphoglycerol + H+ + Hexadecanoate (n-C16:0)  (cytosol)
   Genes: WWK_RS13795 or WWK_RS16070
   MetaNetX MNXR94224

158. Lysophospholipase L2 (2-acylglycerophosphoglycerol, n-C16:1), EC 3.1.1.5
   2-Acyl-sn-glycero-3-phosphoglycerol (n-C16:1) + H2O => Glycerophosphoglycerol + H+ + Hexadecenoate (n-C16:1)  (cytosol)
   Genes: WWK_RS13795 or WWK_RS16070
   MetaNetX MNXR94225

159. Lysophospholipase L2 (2-acylglycerophosphoglycerol, n-C18:0), EC 3.1.1.5
   2-Acyl-sn-glycero-3-phosphoglycerol (n-C18:0) + H2O => Glycerophosphoglycerol + H+ + octadecanoate (n-C18:0)  (cytosol)
   Genes: WWK_RS16070 or WWK_RS13795
   MetaNetX MNXR94226

160. Lysophospholipase L2 (2-acylglycerophosphoglycerol, n-C18:1), EC 3.1.1.5
   2-Acyl-sn-glycero-3-phosphoglycerol (n-C18:1) + H2O => Glycerophosphoglycerol + H+ + octadecenoate (n-C18:1)  (cytosol)
   Genes: WWK_RS16070 or WWK_RS13795
   MetaNetX MNXR94227